A KEGG organism pathway
Organism: Brassica napus (rape) (Eukaryotes > Plants > Eudicots > Mustard family) (part 14 of 17)
Genes are placed on KEGG's reference pathway by orthology. The organism may not use every step.

Further reactions
* 1-Organyl-2-lyso-sn-glycero-3-phosphocholine <=> 1-Radyl-2-acyl-sn-glycero-3-phosphocholine. 1-Radyl-2-acyl-sn-glycero-3-phosphocholine + H2O <=> 1-Organyl-2-lyso-sn-glycero-3-phosphocholine + Carboxylate (R07387, EC 3.1.1.4). Catalysed by secretory phospholipase A2: 106451605, 106451607, 111208588; TAG lipase / steryl ester hydrolase / phospholipase A2 / LPA acyltransferase: 106356852, 106372515, 106372666, 106377451, 106389096, 106410713, 106424050, 106428475, 106445914, 111204220.
* 1,2-Diacyl-sn-glycerol <=> Phosphatidate. ATP + 1,2-Diacyl-sn-glycerol <=> ADP + Phosphatidate (R02240, EC 2.7.1.107). Catalysed by diacylglycerol kinase (ATP): 106347935, 106348192, 106357701, 106359141, 106363742, 106368797, 106368843, 106375910, 106377606, 106380430, 106380515, 106380516, 106382911, 106384992, 106385015, 106387192, 106388809, 106392327, 106409688, 106415073, 106422770, 106436710, 106438584, 106445409, 106447950, 111211784.
* 1,2-Diacyl-3-beta-D-galactosyl-sn-glycerol <=> 1,2-Diacyl-sn-glycerol. UDP-alpha-D-galactose + 1,2-Diacyl-sn-glycerol <=> UDP + 1,2-Diacyl-3-beta-D-galactosyl-sn-glycerol (R02691, EC 2.4.1.46). Catalysed by 1,2-diacylglycerol 3-beta-galactosyltransferase: 106354743, 106366315, 106368692, 106372755, 106375399, 106392218, 106420497, 106423395, 106425766, 111204520.
* 1,2-Diacyl-sn-glycerol <=> Triacylglycerol. Phospholipid + 1,2-Diacyl-sn-glycerol <=> Lysophospholipid + Triacylglycerol (R05333, EC 2.3.1.158). Catalysed by phospholipid:diacylglycerol acyltransferase: 106372279, 106377188, 106406534, 111211845, 125579045.
* 1,2-Diacyl-3-beta-D-galactosyl-sn-glycerol <=> Digalactosyl-diacylglycerol. 1,2-Diacyl-3-beta-D-galactosyl-sn-glycerol + UDP-alpha-D-galactose <=> Digalactosyl-diacylglycerol + UDP (R04469, EC 2.4.1.241). Catalysed by digalactosyldiacylglycerol synthase: 106365523, 106372022, 106434959, 106452493, 111215733, 125577642.
* 1,2-Diacyl-3-beta-D-galactosyl-sn-glycerol <=> 1,2-Diacyl-3-O-[beta-D-galactosyl-(1->6)-beta-D-galactosyl]-sn-glycerol. 2 1,2-Diacyl-3-beta-D-galactosyl-sn-glycerol <=> 1,2-Diacyl-3-O-[beta-D-galactosyl-(1->6)-beta-D-galactosyl]-sn-glycerol + 1,2-Diacyl-sn-glycerol (R04472, EC 2.4.1.184). Catalysed by galactolipid galactosyltransferase: 106346084, 106352869, 106400574, 106452997, 125599306, 125599755.
* Geranyl diphosphate <=> (-)-alpha-Terpineol. Geranyl diphosphate + H2O <=> (-)-alpha-Terpineol + Diphosphate (R06421, EC 4.2.3.108). Catalysed by 1,8-cineole synthase: 106349407, 106349411, 106382005, 106425238.
* 3-(Methylthio)propanoate <=> 1,2-Dihydroxy-5-(methylthio)pent-1-en-3-one. 1,2-Dihydroxy-5-(methylthio)pent-1-en-3-one + Oxygen <=> 3-(Methylthio)propanoate + Formate + CO (R07363, EC 1.13.11.53). Catalysed by 1,2-dihydroxy-3-keto-5-methylthiopentene dioxygenase: 106366641, 106369190, 106372737, 106409006, 106455045, 111216011.
* Phytic acid <=> 1-Diphosinositol pentakisphosphate. ATP + Phytic acid <=> ADP + 1-Diphosinositol pentakisphosphate (R05799, EC 2.7.4.24). Catalysed by inositol-hexakisphosphate/diphosphoinositol-pentakisphosphate 1-kinase: 106388663, 125593895.
* 5-PP-InsP5 <=> 1D-myo-Inositol 1,5-bis(diphosphate) 2,3,4,6-tetrakisphosphate. ATP + 5-PP-InsP5 <=> ADP + 1D-myo-Inositol 1,5-bis(diphosphate) 2,3,4,6-tetrakisphosphate (R08964, EC 2.7.4.24). Catalysed by inositol-hexakisphosphate/diphosphoinositol-pentakisphosphate 1-kinase: 106388663, 125593895.
* 1-Acylglycerol <=> 1-Acyl-sn-glycerol 3-phosphate. 1-Acyl-sn-glycerol 3-phosphate + H2O <=> 1-Acylglycerol + Orthophosphate (R11527, EC 3.1.3.106). Catalysed by 2-lysophosphatidate phosphatase: 106431248, 125587701.
* Lactosylceramide <=> Globotriaosylceramide. H2O + Globotriaosylceramide <=> D-Galactose + Lactosylceramide (R05961, EC 3.2.1.22). Catalysed by alpha-galactosidase: 106367968, 106368090, 106380528, 106380533, 106384971, 106384972, 106396524, 106396847, 111204257, 111210464, 111213341, 111213342.
* Globotriaosylceramide <=> Globoside. H2O + Globoside <=> N-Acetyl-D-galactosamine + Globotriaosylceramide (R05963, EC 3.2.1.52). Catalysed by hexosaminidase: 106367520, 106420150, 106426280, 106445346, 111197814.
* Globoside <=> IV4-alpha-Gal-Gb4Cer. UDP-D-galactose + Globoside <=> UDP + IV4-alpha-Gal-Gb4Cer (R11376, EC 2.4.1.228). Catalysed by lactosylceramide 4-alpha-galactosyltransferase: 106361585, 106375187, 106377506, 106401051, 106427911, BNAC04G07180D, 106429349, 106435157, 106435158, 106435867, 106435876, 106448995, 106452139, 111199955, 111205128, 111205401, 111215554, 111215802, 125585731, 125598114.
* NORint <=> NOR2 antigen. UDP-D-galactose + NORint <=> UDP + NOR2 antigen (R11377, EC 2.4.1.228). Catalysed by lactosylceramide 4-alpha-galactosyltransferase: 106361585, 106375187, 106377506, 106401051, 106427911, BNAC04G07180D, 106429349, 106435157, 106435158, 106435867, 106435876, 106448995, 106452139, 111199955, 111205128, 111205401, 111215554, 111215802, 125585731, 125598114.
* GM2 <=> GM1. GM1 + H2O <=> GM2 + D-Galactose (R06010, EC 3.2.1.23). Catalysed by beta-galactosidase: 106353620, 106405405, 106418278.
* GM3 <=> GM2. GM2 + H2O <=> GM3 + N-Acetyl-D-galactosamine (R06004, EC 3.2.1.52). Catalysed by hexosaminidase: 106367520, 106420150, 106426280, 106445346, 111197814.
* Pectate <=> D-Galacturonate. Pectate + H2O <=> D-Galacturonate + Pectate (R01982, EC 3.2.1.15, 3.2.1.67). Catalysed by polygalacturonase: 106351839, 106356845, 106357287, 106358985, 106359657, 106359659, 106359660, 106365080, 106369836, 106371168, 106371307, 106372107, 106386497, 106386595, 106386864, 106387140, 106390208, 106390209, 106391816, 106392495, 106392497, 106392498, 106394184, 106395345, 106395558, 106395608, 106395611, 106395668, 106395774, 106395894, 106397789, 106398343, 106399397, 106399708, 106400152, 106400232, 106400268, 106403999, 106405346, 106405442, 106405745, 106409963, 106414348, 106414586, 106418617, 106419118, 106426256, 106429234, 106429251, 106429268, 106429282, 106429283, 106429313, 106438200, 106443631, 106443978, 106444037, 106448266, 106449073, 106449488, 106449558, 106450305, 106452859, 106454506, 106454961, 111199945, 111200609, 111202073, 111204514, 111205227, 111207088, 111207488, 111208310, 125577203, 125584330; galacturan 1,4-alpha-galacturonidase: 106346714, 106348877, 106350894, 106351472, 106352276, 106356887, 106359168, 106359170, 106365425, 106365426, 106374944, 106378346, 106383935, 106384230, 106384231, 106385399, 106385755, 106385911, 106386224, 106386476, 106386695, 106394103, 106395150, 106399070, 106399073, 106399659, 106399796, 106401622, 106408360, 106409949, 106414786, 106423001, 106427894, 106427912, 106427919, 106427947, 106428991, 106429005, 106429009, 106435698, 106436568, 106436569, 106443469, 106443576, 106444385, 106448957, 106448958, 106450140, 106452868, 106453771, 106454301, 111198712, 111201742, 111203984, 111214122, 111214123, 111214125, 111214126.
* Pectate <=> 4-(4-Deoxy-alpha-D-gluc-4-enuronosyl)-D-galacturonate. Pectate <=> 4-(4-Deoxy-alpha-D-gluc-4-enuronosyl)-D-galacturonate + Pectate (R02361, EC 4.2.2.2). Catalysed by pectate lyase: 106345454, 106347564, 106347875, 106351296, 106352403, 106352880, 106353973, 106356689, 106359728, 106360208, 106361318, 106363861, 106364615, 106364980, 106365441, 106365801, 106366185, 106367682, 106367786, 106368660, 106369886, 106370559, 106370994, 106372536, 106372688, 106373282, 106374536, 106374537, 106375499, 106375788, 106375976, 106379411, 106379656, 106379864, 106379906, 106380922, 106380924, 106381139, 106382022, 106382476, 106382584, 106386392, 106386806, 106388660, 106391282, 106394864, 106399678, 106399968, 106402512, 106403184, 106409219, 106409464, 106409544, 106410328, 106410439, 106415745, 106416640, 106417790, 106418398, 106419261, 106419263, 106419852, 106421771, 106422643, 106424219, 106426949, 106427406, 106428402, 106428627, 106428855, 106430092, 106430295, 106433413, 106436935, 106438903, 106439158, 106439876, 106440777, 106440778, 106442074, 106442321, 106443116, 106443426, 106443623, 106445342, 106445845, 106449446, 106450598, 106450745, 106452444, 106452749, 106452978, 106454552, 111197831, 111200419, 111204226, 111204301, 111204757, 111207429, 111208330, 111211070, 111211421, 111212602, 111212758, 125579365, 125580115, 125580436, 125580832, 125584086, 125585505, 125589013, 125592305, 125593272, 125594097.
* Phosphatidylethanolamine <=> Phosphatidate. Phosphatidylethanolamine + H2O <=> Ethanolamine + Phosphatidate (R02051, EC 3.1.4.4). Catalysed by phospholipase D1/2: 106345757, 106347061, 106348466, 106349653, 106351615, 106352105, 106358393, 106359475, 106359850, 106359851, 106361292, 106367016, 106370834, 106382211, 106382639, 106384422, 106387492, 106388197, 106388565, 106389395, 106400840, 106401673, 106403843, 106405207, 106405744, 106407643, 106418138, 106428589, 106432327, 106435786, 106438788, 106438789, 111198530, 111200343, 111207705, 125574832, 125575032, 125575093, 125583653, 125586966, 125593869, 125609497; phospholipase D3/4: 106348514, 106411558.
* Phosphatidylethanolamine <=> Phosphatidylserine. Phosphatidylethanolamine + L-Serine <=> Phosphatidylserine + Ethanolamine (R07376, EC 2.7.8.29). Catalysed by phosphatidylserine synthase 2: 106367054, 106377066, 106412180, 106413585, 106415915, 106439980.
* CDP-diacylglycerol <=> Phosphatidylglycerophosphate. CDP-diacylglycerol + sn-Glycerol 3-phosphate <=> CMP + Phosphatidylglycerophosphate (R01801, EC 2.7.8.5). Catalysed by CDP-diacylglycerol---glycerol-3-phosphate 3-phosphatidyltransferase: 106352889, 106390543, 106391247, 106415041, 106433980, 106438095, 106438096, 106445336, 106448928, 111204430.
* Phosphatidylglycerophosphate <=> Phosphatidylglycerol. Phosphatidylglycerophosphate + H2O <=> Phosphatidylglycerol + Orthophosphate (R02029, EC 3.1.3.27). Catalysed by phosphatidylglycerophosphatase: 106353171, 106428252, 106447131.
* CDP-diacylglycerol + Phosphatidylglycerol <=> Cardiolipin. Phosphatidylglycerol + CDP-diacylglycerol <=> Cardiolipin + CMP (R02030, EC 2.7.8.41). Catalysed by cardiolipin synthase (CMP-forming): 106366880, 106415842.
* D-Glucose 6-phosphate <=> D-Glucose. ATP + D-Glucose <=> ADP + D-Glucose 6-phosphate (R00299, EC 2.7.1.1). Catalysed by hexokinase: 106357578, 106359065, 106368828, 106373402, 106384641, 106402685, 106406721, 106416669, 106425081, 106426837, 106428882, 106439029, 106445383, 106447109, 106449712, 111207313, 125575126, 125577096, 125589986, 125594317, 125605078, 125609556.
* D-Glucose 6-phosphate <=> D-Fructose 6-phosphate (R00771, EC 5.3.1.9). Catalysed by glucose-6-phosphate isomerase: 106348917, 106396827, 106406319, 106435192, 106440787, 106442156, 125578575.
* D-Glucose 6-phosphate <=> 1D-myo-Inositol 3-phosphate (R07324, EC 5.5.1.4). Catalysed by myo-inositol-1-phosphate synthase: 106353425, 106368706, 106375926, 106383112, 106415478, 106416255, 106416365, 106427037, 106439227.
* Lactosylceramide <=> Glucosylceramide. Lactosylceramide + H2O <=> Glucosylceramide + D-Galactose (R03355, EC 3.2.1.23). Catalysed by beta-galactosidase: 106431377, 106445462; beta-galactosidase: 106353620, 106405405, 106418278.
* Lactosylceramide sulfate <=> Gangliotriaosylceramide-II3 sulfate. Gangliotriaosylceramide-II3 sulfate + H2O <=> Lactosylceramide sulfate + N-Acetyl-D-galactosamine (R12963, EC 3.2.1.52). Catalysed by hexosaminidase: 106367520, 106420150, 106426280, 106445346, 111197814.
* Glutathione <=> Cys-Gly. Glutathione + H2O <=> Cys-Gly + L-Glutamate (R00494, EC 3.4.19.13). Catalysed by gamma-glutamyltranspeptidase / glutathione hydrolase / leukotriene-C4 hydrolase: 106349522, 106352482, 106359207, 106360787, 106362598, 106362600, 106362803, 106363985, 106365816, 106366438, 106375457, 106381269, 106386209, 106390435, 106396328, 106407245, 106407254, 106409822, 106428109, 106439131, 111213375, 125575470.
* Cys-Gly <=> Glycine + L-Cysteine. Cys-Gly + H2O <=> L-Cysteine + Glycine (R00899, EC 3.4.11.1, 3.4.11.2). Catalysed by leucyl aminopeptidase: 106446632; aminopeptidase N: 106347673, 106347674, 125588283.
* Glutathione <=> (5-L-Glutamyl)-L-amino acid. Glutathione + L-Amino acid <=> Cys-Gly + (5-L-Glutamyl)-L-amino acid (R01262, EC 2.3.2.2). Catalysed by gamma-glutamyltranspeptidase / glutathione hydrolase / leukotriene-C4 hydrolase: 106349522, 106352482, 106359207, 106360787, 106362598, 106362600, 106362803, 106363985, 106365816, 106366438, 106375457, 106381269, 106386209, 106390435, 106396328, 106407245, 106407254, 106409822, 106428109, 106439131, 111213375, 125575470.
* (5-L-Glutamyl)-L-amino acid <=> 5-Oxoproline. (5-L-Glutamyl)-L-amino acid <=> 5-Oxoproline + L-Amino acid (R03749, EC 4.3.2.9). Catalysed by gamma-glutamylcyclotransferase, plant: 106354720, 106364013, 106375433, 106381093, 106386242, 106397053, 106424106, 106444452.
* Glutathione <=> R-S-Glutathione. RX + Glutathione <=> Halide + R-S-Glutathione (R03522, EC 2.5.1.18). Catalysed by glutathione S-transferase: 106346204, 106346205, 106346708, 106346709, 106346710, 106346711, 106347217, 106347218, 106347219, 106347221, 106347702, 106348371, 106349790, 106350482, 106351341, 106351342, 106352024, 106352713, 106353438, 106353439, 106353951, 106354403, 106354426, 106356080, 106356918, 106356919, 106357326, 106357327, 106357328, 106357381, 106357382, 106357995, 106357996, 106364177, 106365423, 106366750, 106367543, 106368353, 106370505, 106371038, 106373383, 106374968, 106375714, 106375715, 106375716, 106376366, 106378226, 106379332, 106379476, 106381011, 106381012, 106381013, 106381328, 106382551, 106382552, 106382554, 106382555, 106385547, 106385890, 106387610, 106387849, 106388604, 106388605, 106388606, 106392737, 106394558, 106394871, 106394933, 106395161, 106395170, 106395173, 106397877, 106399248, 106399297, 106399298, 106399775, 106400410, 106401984, 106401988, 106402491, 106406578, 106411626, 106411627, 106411628, 106411980, 106412325, 106413047, 106413741, 106415039, 106415040, 106415537, 106418428, 106419930, 106423003, 106423035, 106423055, 106423241, 106424825, 106426568, 106426574, 106427885, 106430242, 106433379, 106433383, 106433977, 106434890, 106434897, 106434898, 106434925, 106434973, 106434976, 106434977, 106435276, 106435496, 106435928, 106437324, 106437571, 106437572, 106438339, 106438356, 106438680, 106438681, 106438700, 106438701, 106439328, 106441218, 106442912, 106442913, 106443108, 106444971, 106445028, 106446204, 106446511, 106446936, 106446937, 106446938, 106446942, 106446968, 106446969, 106446971, 106447233, 106447277, 106450055, 106450171, 106450416, 106451507, 106451534, 106451535, 106453700, 106453704, 111200809, 111200813, 111210909, 111213691, 111213692, 111213994, 111215712; glutathione dehydrogenase/transferase: 106346950, 106357292, 106369834, 106371989, 106375652, 106387685, 106397189, 106401061, 106431231, 106440767, 106449347, 125575024, 125594897.
* R-S-Glutathione <=> R-S-Cysteinylglycine. R-S-Glutathione + H2O <=> R-S-Cysteinylglycine + L-Glutamate (R03916, EC 2.3.2.2). Catalysed by gamma-glutamyltranspeptidase / glutathione hydrolase / leukotriene-C4 hydrolase: 106349522, 106352482, 106359207, 106360787, 106362598, 106362600, 106362803, 106363985, 106365816, 106366438, 106375457, 106381269, 106386209, 106390435, 106396328, 106407245, 106407254, 106409822, 106428109, 106439131, 111213375, 125575470.
* R-S-Cysteinylglycine <=> S-Substituted L-cysteine. R-S-Cysteinylglycine + H2O <=> S-Substituted L-cysteine + Glycine (R04951, EC 3.4.11.1, 3.4.11.2). Catalysed by leucyl aminopeptidase: 106446632; aminopeptidase N: 106347673, 106347674, 125588283.
* Glutathione disulfide <=> Glutathione. 2 Glutathione + NADP+ <=> Glutathione disulfide + NADPH + H+ (R00115, EC 1.8.1.7). Catalysed by glutathione reductase (NADPH): 106365765, 106389672, 106411409, 106415160, 106415186, 106415434, 106445452, 106450588.
* Glutathione disulfide <=> Glutathione. Hydrogen peroxide + 2 Glutathione <=> Glutathione disulfide + 2 H2O (R00274, EC 1.11.1.9). Catalysed by glutathione peroxidase: 106353331, 106368583, 106380476, 106388318, 106390185, 106396928, 106401696, 106407090, 106420556, 106422382, 106422383, 106423404, 106426025, 106434836, 106436149, 106436982, 106437732, 106445691, 106445991, 106446284, 106450861, 106451401, 106451402, 111198514, 111210440, 111215966, 125584243.
* Glutathione disulfide <=> Glutathione. 2 Glutathione + ROOH <=> Glutathione disulfide + H2O + ROH (R12578, EC 1.11.1.27). Catalysed by peroxiredoxin 6: 106360598, 106451802.
* Paragloboside <=> IV4Gala-nLc4-Cer. UDP-D-galactose + Paragloboside <=> UDP + IV4Gala-nLc4-Cer (R11375, EC 2.4.1.228). Catalysed by lactosylceramide 4-alpha-galactosyltransferase: 106361585, 106375187, 106377506, 106401051, 106427911, BNAC04G07180D, 106429349, 106435157, 106435158, 106435867, 106435876, 106448995, 106452139, 111199955, 111205128, 111205401, 111215554, 111215802, 125585731, 125598114.
* Peptide <=> L-Proline. Peptide + H2O <=> L-Proline + Peptide (R00135, EC 3.4.11.5). Catalysed by proline iminopeptidase: 106381732, 106439744.
* Pyridoxal <=> Pyridoxal phosphate. Pyridoxal phosphate + H2O <=> Pyridoxal + Orthophosphate (R00173, EC 3.1.3.74). Catalysed by pyridoxal phosphate phosphatase PHOSPHO2: 106351387, 106354245, 106356588, 106369031, 106372039, 106391533, 106398110, 106399564, 106406820, 106427114, 111197984, 125591273.
* P1,P3-Bis(5'-adenosyl) triphosphate <=> ADP. P1,P3-Bis(5'-adenosyl) triphosphate + H2O <=> ADP + AMP (R00187, EC 3.6.1.29). Catalysed by bis(5'-adenosyl)-triphosphatase: 106420263, 106426053.
* L-Asparagine <=> L-Aspartate. L-Asparagine + H2O <=> L-Aspartate + Ammonia (R00485, EC 3.5.1.1). Catalysed by L-asparaginase / beta-aspartyl-peptidase: 106348549, 106376850, 106397932, 106419388, 106419389, 106452227, 125580926, 125592318, 125592319, 125596289, 125598914.
* Formamide <=> Ammonia. Formamide + H2O <=> Formate + Ammonia (R00524, EC 3.5.1.49). Catalysed by formamidase: 106389037, 106389913, 106426854, 106426855, 111214291, 111214295.
* Nitrile <=> Ammonia. Nitrile + 2 H2O <=> Carboxylate + Ammonia (R00540, EC 3.5.5.1). Catalysed by nitrilase: 106347471, 106348366, 106354428, 106387438, 106402388, 106403172, 106425068, 106437374.
* L-Asparagine <=> L-Aspartate. ATP + L-Aspartate + L-Glutamine + H2O <=> AMP + Diphosphate + L-Asparagine + L-Glutamate (R00578, EC 6.3.5.4). Catalysed by asparagine synthase (glutamine-hydrolysing): 106347713, 106348011, 106352721, 106355468, 106371358, 106377194, 106384906, 106430377, 106433510.
* ITP <=> IDP. ITP + H2O <=> IDP + Orthophosphate (R00719, EC 3.6.1.5). Catalysed by apyrase: 106346487, 106346488, 106369327, 106377868, 106401494, 106402102, 106411097, 106430981, 106430984; apyrase: 106383468, 106387780, 106391350, 106435316, 106441526, 106445292, 125580738, 125609160.
* IDP <=> IMP. IDP + H2O <=> IMP + Orthophosphate (R00961, EC 3.6.1.5). Catalysed by apyrase: 106346487, 106346488, 106369327, 106377868, 106401494, 106402102, 106411097, 106430981, 106430984; apyrase: 106383468, 106387780, 106391350, 106435316, 106441526, 106445292, 125580738, 125609160.
* ITP <=> IMP. ITP + H2O <=> IMP + Diphosphate (R00720, EC 3.6.1.66). Catalysed by XTP/dITP diphosphohydrolase: 106426948, 106430112.
* ITP <=> IDP. ATP + IDP <=> ADP + ITP (R00722, EC 2.7.4.6). Catalysed by nucleoside-diphosphate kinase: 106345860, 106348847, 106354085, 106366193, 106366685, 106366686, 106375995, 106396973, 106401894, 106409161, 106415050, 106415051, 106415748, 106418549, 106422272, 106431260, 106441541, 111212891.
* Ethanol <=> Acetaldehyde. Ethanol + NADP+ <=> Acetaldehyde + NADPH + H+ (R00746, EC 1.1.1.2). Catalysed by alcohol dehydrogenase (NADP+): 106365328, 106427166, 106427725, 106433282, 106433804, 106451053, 106451054, 111207852.
* Ethanol <=> Acetaldehyde. Ethanol + NAD+ <=> Acetaldehyde + NADH + H+ (R00754, EC 1.1.1.1). Catalysed by alcohol dehydrogenase: 106363130, 106364568, 106364570, 106365966, 106382616, 106404244, 106407034, 106410400, 106426434, 106430838, 111208897; S-(hydroxymethyl)glutathione dehydrogenase / alcohol dehydrogenase: 106358171, 106363065, 106371056, 106373131, 106381258, 106386401, 106410687, 106418151, 106425882, 106434208, 106434209, 106437038, 106443425, 106452056, 106453552, 106453986, 111210020; alcohol dehydrogenase class-P: 106364570, 106365966, 106382616, 106404244, 106426434, 106430838, 111208897, 106354628, 106356941, 106386015, 106392161, 106444373.
* 2-(alpha-Hydroxyethyl)thiamine diphosphate <=> Acetaldehyde. Acetaldehyde + Thiamin diphosphate <=> 2-(alpha-Hydroxyethyl)thiamine diphosphate (R00755, EC 4.1.1.1). Catalysed by pyruvate decarboxylase: 106371229, 106411347, 106423972, 106423973, 106427901, 106435877, 125592871.
* Sucrose 6'-phosphate <=> UDP-glucose. UDP-glucose + D-Fructose 6-phosphate <=> UDP + Sucrose 6'-phosphate (R00766, EC 2.4.1.14). Catalysed by sucrose-phosphate synthase: 106348525, 106366768, 106370972, 106371763, 106377423, 106397279, 106399433, 106407297, 106410155, 106425833, 106430056, 106439492, 111210345.
* D-Sorbitol <=> D-Fructose. D-Sorbitol + NAD+ <=> D-Fructose + NADH + H+ (R00875, EC 1.1.1.14). Catalysed by L-iditol 2-dehydrogenase: 106347637, 106383847, 106436842, 111212077.
* Dolichyl phosphate D-mannose <=> GDP-mannose + Dolichyl phosphate. GDP-mannose + Dolichyl phosphate <=> GDP + Dolichyl phosphate D-mannose (R01009, EC 2.4.1.83). Catalysed by dolichol-phosphate mannosyltransferase: 106347268, 106358223, 106358226, 106358230, 106410430; dolichol-phosphate mannosyltransferase subunit 3: 106402781, 106425204, 125601814.
* D-Ribose <=> D-Ribose 5-phosphate. ATP + D-Ribose <=> ADP + D-Ribose 5-phosphate (R01051, EC 2.7.1.15). Catalysed by ribokinase: 106346713, 106447229.
* ADP-ribose <=> D-Ribose 5-phosphate. ADP-ribose + H2O <=> AMP + D-Ribose 5-phosphate (R01054, EC 3.6.1.13, 3.6.1.53). Catalysed by manganese-dependent ADP-ribose/CDP-alcohol diphosphatase: 111198213, 111198217; ADP-ribose/FAD diphosphatase: 106385468, 106390989, 106428102, 106450637, 111205779.
* L-Asparagine <=> 3-Cyano-L-alanine. L-Asparagine <=> 3-Cyano-L-alanine + H2O (R01267, EC 3.5.5.4, 4.2.1.65). Catalysed by beta-cyano-L-alanine hydratase/nitrilase: 106384710, 106427339.
* Nicotinamide-beta-riboside <=> Nicotinamide. Nicotinamide-beta-riboside + H2O <=> Nicotinamide + D-Ribose (R01273, EC 3.2.2.3). Catalysed by uridine nucleosidase: 106388125, 106390641, 106390659, 106397003, 106419853, 106437903, 106451122, 125575031, 125577204.
* 2-Oxosuccinamate <=> Oxaloacetate. 2-Oxosuccinamate + H2O <=> Oxaloacetate + Ammonia (R00348, EC 3.5.1.3). Catalysed by omega-amidase: 106358506, 106420220, 106424492, 106430855, 111201499.
* Acyl-[acyl-carrier protein] <=> trans-2,3-Dehydroacyl-[acyl-carrier protein]. Acyl-[acyl-carrier protein] + NADP+ <=> trans-2,3-Dehydroacyl-[acyl-carrier protein] + NADPH + H+ (R01404, EC 1.3.1.10, 1.3.1.-). Catalysed by enoyl-[acyl-carrier protein] reductase I: 106357744, 106389421, 106408924, 106411242, 106418332, 106439776, 106439777; mitochondrial enoyl-[acyl-carrier protein] reductase / trans-2-enoyl-CoA reductase: 106376429, 106402450.
* 1,4-beta-D-Xylan <=> D-Xylose. D-Xylose + 1,4-beta-D-Xylan <=> 1,4-beta-D-Xylan + H2O (R01433, EC 3.2.1.37). Catalysed by xylan 1,4-beta-xylosidase: 106348034, 106357123, 106366244, 106371739, 106377238, 106382835, 106402417, 106403259, 106404792, 106404858, 106408734, 106419152, 106419153, 106425150, 106440394, 106444071, 125608868.
* D-Xylose <=> D-Xylulose (R01432, EC 5.3.1.5). Catalysed by xylose isomerase: 106361633, 106401314.
* alpha-D-Xylose 1-phosphate <=> UDP-D-xylose. UTP + alpha-D-Xylose 1-phosphate <=> Diphosphate + UDP-D-xylose (R01471, EC 2.7.7.64). Catalysed by UDP-sugar pyrophosphorylase: 106368564, 106415929.
* Deoxycytidine <=> dCMP. dCMP + H2O <=> Deoxycytidine + Orthophosphate (R01664, EC 3.1.3.5, 3.1.3.89). Catalysed by 5'/3'-nucleotidase: 106354244, 106360618, 106363852, 106381282, 106399584, 106399603, 106399614, 106402540, 106402542, 106402609, 106402682, 106403722, 106435433; 5'-deoxynucleotidase: 106361849, 106361916, 106368636, 106411766, 106412675, 106446553, 106446609, 111215051.
* Butanoic acid <=> Butanoyl-CoA. ATP + Butanoic acid + CoA <=> AMP + Diphosphate + Butanoyl-CoA (R01176, EC 6.2.1.2). Catalysed by acetate/butyrate---CoA ligase: 106401277, 106452074.
* Pyridoxal <=> Pyridoxine. Pyridoxine + NADP+ <=> Pyridoxal + NADPH + H+ (R01708, EC 1.1.1.65). Catalysed by pyridoxine 4-dehydrogenase: 106371282, 106418547.
* Pyridoxal <=> Pyridoxamine. Pyridoxamine + H2O + Oxygen <=> Pyridoxal + Ammonia + Hydrogen peroxide (R01710, EC 1.4.3.5). Catalysed by pyridoxamine 5'-phosphate oxidase: 106347483, 106347485, 106420748, 106453233.
* Pyridoxal <=> Pyridoxine. Pyridoxine + Oxygen <=> Pyridoxal + Hydrogen peroxide (R01711, EC 1.4.3.5). Catalysed by pyridoxamine 5'-phosphate oxidase: 106347483, 106347485, 106420748, 106453233.
* (R)-S-Lactoylglutathione <=> (R)-Lactate. (R)-S-Lactoylglutathione + H2O <=> Glutathione + (R)-Lactate (R01736, EC 3.1.2.6). Catalysed by hydroxyacylglutathione hydrolase: 106382043, 106388323, 106390150, 106391841, 106419873, 106437749, 106445704, 106445706, 106450715, 106451386, 106452633, 106452711, 106452712, 111197781.
* ADP-ribose <=> alpha-D-Ribose 1-phosphate. ADP-ribose + H2O <=> alpha-D-Ribose 1-phosphate + AMP (R01885, EC 3.6.1.21). Catalysed by ADP-sugar diphosphatase: 106367020, 111199711.
* D-Glucosamine <=> D-Glucosamine 6-phosphate. ATP + D-Glucosamine <=> ADP + D-Glucosamine 6-phosphate (R01961, EC 2.7.1.1). Catalysed by hexokinase: 106357578, 106359065, 106368828, 106373402, 106384641, 106402685, 106406721, 106416669, 106425081, 106426837, 106428882, 106439029, 106445383, 106447109, 106449712, 111207313, 125575126, 125577096, 125589986, 125594317, 125605078, 125609556.
* O-Acetyl-L-homoserine <=> L-Homocysteine. O-Acetyl-L-homoserine + Thiosulfate + Thioredoxin + H+ <=> L-Homocysteine + Sulfite + Thioredoxin disulfide + Acetate (R02026). Catalysed by cystathionine gamma-synthase: 106369895, 106388653, 106438910, 106453252.
* Imidazole-4-acetaldehyde <=> Imidazole-4-acetate. Imidazole-4-acetaldehyde + NAD+ + H2O <=> Imidazole-4-acetate + NADH + H+ (R04065, EC 1.2.1.3). Catalysed by aldehyde dehydrogenase (NAD+): 106350219, 106356928, 106367573, 106371894, 106376343, 106385763, 106385764, 106396546, 106397452, 106401513, 106401674, 106402016, 106402141, 106408937, 106411109, 106411351, 106414927, 106436221, 106436226, 106448277, 106451630, 106452986, 111205211, 125577019, 125577085, 125583820, 125591517, 125594214, 125594840, 125609217; aldehyde dehydrogenase family 7 member A1: 106377328, 106443300.
* 5alpha-Pregnane-3,20-dione <=> Progesterone. 5alpha-Pregnane-3,20-dione + NADP+ <=> Progesterone + NADPH + H+ (R02208, EC 1.3.1.22). Catalysed by 3-oxo-5-alpha-steroid 4-dehydrogenase 3 / polyprenol reductase: 106347044, 106358824, 106360734, 106409483, 106433676, 106439839, 106443044.
* Arachidonate <=> Phosphatidylcholine. Phosphatidylcholine + H2O <=> 1-Acyl-sn-glycero-3-phosphocholine + Arachidonate (R01317, EC 3.1.1.4). Catalysed by secretory phospholipase A2: 106451605, 106451607, 111208588; TAG lipase / steryl ester hydrolase / phospholipase A2 / LPA acyltransferase: 106356852, 106372515, 106372666, 106377451, 106389096, 106410713, 106424050, 106428475, 106445914, 111204220.
* Nicotinamide-beta-riboside <=> Nicotinamide D-ribonucleotide. Nicotinamide D-ribonucleotide + H2O <=> Nicotinamide-beta-riboside + Orthophosphate (R02323, EC 3.1.3.5). Catalysed by 5'/3'-nucleotidase: 106354244, 106360618, 106363852, 106381282, 106399584, 106399603, 106399614, 106402540, 106402542, 106402609, 106402682, 106403722, 106435433.
* Nicotinamide D-ribonucleotide <=> NAD+. NAD+ + H2O <=> AMP + Nicotinamide D-ribonucleotide (R00103, EC 3.6.1.22, 3.6.1.9). Catalysed by ectonucleotide pyrophosphatase/phosphodiesterase family member 1/3: 106352608, 106387483, 106401072, 106407319, 125591099; NAD+ diphosphatase: 106425785.
* Nicotinamide D-ribonucleotide <=> NAD+. ATP + Nicotinamide D-ribonucleotide <=> Diphosphate + NAD+ (R00137, EC 2.7.7.1, 2.7.7.18). Catalysed by nicotinamide mononucleotide adenylyltransferase: 106387404, 106399417, 106450350.
* Deoxycytidine <=> Deoxyuridine. Deoxycytidine + H2O <=> Deoxyuridine + Ammonia (R02485, EC 3.5.4.5). Catalysed by cytidine deaminase: 106373250, 106386310, 106400856, 106414146, 106417011, 125590133, 125590135.
* Deoxyuridine <=> dUMP. ATP + Deoxyuridine <=> ADP + dUMP (R02099, EC 2.7.1.21). Catalysed by thymidine kinase: 106377278, 106377279, 106388996, 106401596, 106427948, 106439904, 106452874, 111204507, 125580432, 125600764.
* Deoxyuridine <=> dUMP. dUMP + H2O <=> Deoxyuridine + Orthophosphate (R02102, EC 3.1.3.5, 3.1.3.89). Catalysed by 5'/3'-nucleotidase: 106354244, 106360618, 106363852, 106381282, 106399584, 106399603, 106399614, 106402540, 106402542, 106402609, 106402682, 106403722, 106435433; 5'-deoxynucleotidase: 106361849, 106361916, 106368636, 106411766, 106412675, 106446553, 106446609, 111215051.
* Cinnamaldehyde <=> Cinnamoyl-CoA. Cinnamaldehyde + CoA + NADP+ <=> Cinnamoyl-CoA + NADPH + H+ (R02506, EC 1.2.1.44). Catalysed by cinnamoyl-CoA reductase: 106346798, 106354822, 106367088, 106381558, 106396237, 106414831, 106429710, 106430708.
* Cinnamoyl-CoA <=> trans-Cinnamate. ATP + trans-Cinnamate + CoA <=> AMP + Diphosphate + Cinnamoyl-CoA (R02255, EC 6.2.1.12). Catalysed by 4-coumarate--CoA ligase: 106349075, 106364455, 106389369, 106397021, 106397425, 106405347, 106426291, 106439660, 106451642, 111212921, 125603081, 125608796, 125608797, 125609511.
* (R)-S-Lactoylglutathione <=> Methylglyoxal. (R)-S-Lactoylglutathione <=> Glutathione + Methylglyoxal (R02530, EC 4.4.1.5). Catalysed by lactoylglutathione lyase: 106346359, 106346427, 106353930, 106357480, 106362166, 106380401, 106397472, 106406212, 106413871, 106415567, 106431259.
* Prostaglandin F2alpha <=> Prostaglandin E2. Prostaglandin F2alpha + NADP+ <=> Prostaglandin E2 + NADPH + H+ (R02581, EC 1.1.1.184, 1.1.1.189). Catalysed by carbonyl reductase 1: 106347765, 106356807, 106365086, 106386538, 106386868, 106405534, 106421946, 125592019.
* Prostaglandin E2 <=> Prostaglandin H2. Prostaglandin H2 <=> Prostaglandin E2 (R02265, EC 5.3.99.3). Catalysed by microsomal prostaglandin-E synthase 2: 106371597, 106418718.
* N-Trimethyl-2-aminoethylphosphonate <=> CMP-N-trimethyl-2-aminoethylphosphonate. CTP + N-Trimethyl-2-aminoethylphosphonate <=> Diphosphate + CMP-N-trimethyl-2-aminoethylphosphonate (R02590, EC 2.7.7.15). Catalysed by choline-phosphate cytidylyltransferase: 106359778, 106372708, 106372819, 106380581, 106387975, 106399742, 106404612, 106404619, 106419858, 106437698, 106437699, 106446987, 106451305, 106451308, 111212460.
* beta-D-Fructose 2,6-bisphosphate <=> beta-D-Fructose 6-phosphate. beta-D-Fructose 2,6-bisphosphate + H2O <=> beta-D-Fructose 6-phosphate + Orthophosphate (R02731, EC 3.1.3.46). Catalysed by 6-phosphofructo-2-kinase / fructose-2,6-biphosphatase 3: 106362225, 106401711, 106420142, 106425867, 111201378, 125578632.
* beta-D-Fructose 6-phosphate <=> alpha-D-Glucose 6-phosphate. alpha-D-Glucose 6-phosphate <=> beta-D-Fructose 6-phosphate (R02740, EC 5.3.1.9). Catalysed by glucose-6-phosphate isomerase: 106348917, 106396827, 106406319, 106435192, 106440787, 106442156, 125578575.
* 2-Deoxy-D-ribose 5-phosphate <=> Deoxyribose. 2-Deoxy-D-ribose 5-phosphate + ADP <=> Deoxyribose + ATP (R02750, EC 2.7.1.15). Catalysed by ribokinase: 106346713, 106447229.
* 3-Oxoacyl-[acyl-carrier protein] <=> (3R)-3-Hydroxyacyl-[acyl-carrier protein]. (3R)-3-Hydroxyacyl-[acyl-carrier protein] + NADP+ <=> 3-Oxoacyl-[acyl-carrier protein] + NADPH + H+ (R02767, EC 1.1.1.100). Catalysed by 3-oxoacyl-[acyl-carrier protein] reductase: 106358076, 106359238, 106361756, 106367337, 106368664, 106394006, 106394670, 106398603, 106401718, 106425465, 106431317, 106433075, 106435371, 106445301, 106445302, 106447907, 106447908, 111200096, 125587891, 125593080.
* (3R)-3-Hydroxyacyl-[acyl-carrier protein] <=> trans-2,3-Dehydroacyl-[acyl-carrier protein]. (3R)-3-Hydroxyacyl-[acyl-carrier protein] <=> trans-2,3-Dehydroacyl-[acyl-carrier protein] + H2O (R10208, EC 4.2.1.59). Catalysed by 3-hydroxyacyl-[acyl-carrier-protein] dehydratase: 106368707, 106375927, 106384907, 106416078, 106417761, 106430385, 106446399, 125581420, 125584059, 125607986.
* UDPMurNAc(oyl-L-Ala-D-gamma-Glu-L-Lys-D-Ala-D-Ala) <=> MurAc(oyl-L-Ala-D-gamma-Glu-L-Lys-D-Ala-D-Ala)-diphospho-undecaprenol. UDPMurNAc(oyl-L-Ala-D-gamma-Glu-L-Lys-D-Ala-D-Ala) + di-trans,poly-cis-Undecaprenyl phosphate <=> UMP + MurAc(oyl-L-Ala-D-gamma-Glu-L-Lys-D-Ala-D-Ala)-diphospho-undecaprenol (R05629, EC 2.7.8.13). Catalysed by phospho-N-acetylmuramoyl-pentapeptide-transferase: 106406913, 106440185.

Name of this pathway: Metabolic pathways - Brassica napus (rape)
KEGG pathway bna01100
